P_copri_DSM18205 (cumbof/muODE): L-isoleucine biosynthesis II
Organism: an organism or community that the file does not name
17 reactions and 9 genes.

- NAD + D-erythro-3-Methylmalate => CO2 + NADH + 2-Oxobutyrate in the cytosol. (2R,3S)-3-methylmalate:NAD+ oxidoreductase (EC 1.1.1.85), encoded by NZ_GG662014_1_635. KEGG R00994; MetaNetX MNXR106779.
- 2-Hydroxyethyl-ThPP + 2-Oxobutyrate <=> TPP + 2-Aceto-2-hydroxybutanoate in the cytosol. (S)-2-Aceto-2-hydroxybutanoate pyruvate-lyase (carboxylating) (EC 2.2.1.6), encoded by NZ_GG662007_1_296 or NZ_GG662014_1_637.
- H+ + Pyruvate + TPP => CO2 + 2-Hydroxyethyl-ThPP in the cytosol. pyruvate:thiamin diphosphate acetaldehydetransferase (decarboxylating) (EC 2.2.1.6), encoded by NZ_GG662007_1_296 or NZ_GG662014_1_637. KEGG R00014; MetaNetX MNXR102428.
- ALCTT + TPP <=> Pyruvate + 2-Hydroxyethyl-ThPP in the cytosol. 2-Acetolactate pyruvate-lyase (carboxylating) (EC 2.2.1.6), encoded by NZ_GG662007_1_296 or NZ_GG662014_1_637. KEGG R03050; MetaNetX MNXR107912.
- H+ + 2 Pyruvate => CO2 + ALCTT in the cytosol. pyruvate:pyruvate acetaldehydetransferase (decarboxylating) (EC 2.2.1.6), encoded by NZ_GG662007_1_296 or NZ_GG662014_1_637. KEGG R00006; MetaNetX MNXR106335.
- H+ + Pyruvate + 2-Oxobutyrate => CO2 + 2-Aceto-2-hydroxybutanoate in the cytosol. pyruvate:2-oxobutanoate acetaldehydetransferase (decarboxylating) (EC 2.2.1.6), encoded by NZ_GG662007_1_296 or NZ_GG662014_1_637.
- H+ + NADPH + 2-Aceto-2-hydroxybutanoate <=> NADP + 2,3-Dihydroxy-3-methylvalerate in the cytosol. ketol-acid reductoisomerase (2-Acetolactate) (EC 1.1.1.86), encoded by NZ_GG662007_1_156.
- 2,3-Dihydroxy-3-methylvalerate => H2O + 3MOP in the cytosol. (R)-2,3-Dihydroxy-3-methylpentanoate hydro-lyase (EC 4.2.1.9), encoded by NZ_GG662006_1_145 or NZ_GG662014_1_636.
- 2-Oxoglutarate + L-Isoleucine <=> L-Glutamate + 3MOP in the cytosol. L-Isoleucine:2-oxoglutarate aminotransferase (EC 2.6.1.42), encoded by NZ_GG662007_1_294. KEGG R02199; MetaNetX MNXR96228.
- 2-Oxoglutarate + L-Leucine <=> L-Glutamate + 4MOP in the cytosol. L-Leucine:2-oxoglutarate aminotransferase (EC 2.6.1.42), encoded by NZ_GG662007_1_294. KEGG R01090; MetaNetX MNXR96229.
- 2-Oxoglutarate + L-Valine <=> L-Glutamate + 3-Methyl-2-oxobutanoate in the cytosol. L-Valine:2-oxoglutarate aminotransferase (EC 2.6.1.42), encoded by NZ_GG662007_1_294. KEGG R01214; MetaNetX MNXR96230.
- 2,3-Dihydroxy-3-methylvalerate => H2O + (R)-2-Oxo-3-methylpentanoate in the cytosol. dihydroxy-acid dehydratase (2,3-dihydroxy-3-methylpentanoate) (EC 4.2.1.9), encoded by NZ_GG662006_1_145 or NZ_GG662014_1_636.
- H+ + 2 Pyruvate => CO2 + (2S)-2-hydroxy-2-methyl-3-oxobutanoate in the cytosol. pyruvate:pyruvate acetaldehydetransferase (decarboxylating) (EC 2.2.1.6), encoded by NZ_GG662007_1_296 or NZ_GG662014_1_637.
- TPP + (2S)-2-hydroxy-2-methyl-3-oxobutanoate <=> Pyruvate + 2-Hydroxyethyl-ThPP in the cytosol. (S)-2-Acetolactate pyruvate-lyase (carboxylating) (EC 2.2.1.6), encoded by NZ_GG662007_1_296 or NZ_GG662014_1_637.
- 2,3-Dihydroxy-isovalerate => H2O + 3-Methyl-2-oxobutanoate in the cytosol. 2,3-Dihydroxy-3-methylbutanoate hydro-lyase (EC 4.2.1.9), encoded by NZ_GG662006_1_145 or NZ_GG662014_1_636. KEGG R01209; MetaNetX MNXR106867.
- D-Citramalate <=> H2O + Citraconate in the cytosol. (R)-2-Methylmalate hydro-lyase (EC 4.2.1.35), encoded by NZ_GG662009_1_29 or NZ_GG662009_1_31. KEGG R03896; MetaNetX MNXR108509.
- (2R)-2,3-dihydroxy-3-methylbutanoate => H2O + 3-Methyl-2-oxobutanoate in the cytosol. (R)-2,3-Dihydroxy-3-methylbutanoate hydro-lyase (EC 4.2.1.9), encoded by NZ_GG662006_1_145 or NZ_GG662014_1_636.